A KEGG organism pathway
Organism: Prodigiosinella confusarubida ATCC 39006 (Prokaryotes > Bacteria > Enterobacteria > Prodigiosinella) (part 4 of 10)
The steps and any description are KEGG's general ones. This genome's genes are matched to them by orthology.

## Reaction sequence 30
(2) 5,6-Dihydrouracil <=> 3-Ureidopropionate. 5,6-Dihydrouracil + H2O <=> 3-Ureidopropionate (R02269, EC 3.5.2.2). Catalysed by dihydropyrimidinase: hydA (CWC46_01545).
(3) 3-Ureidopropionate <=> beta-Alanine. 3-Ureidopropionate + H2O <=> beta-Alanine + CO2 + Ammonia (R00905, EC 3.5.1.6). Catalysed by beta-ureidopropionase / N-carbamoyl-L-amino-acid hydrolase: CWC46_01540.
(4) New starting compound: Thymine <=> (R)-5,6-Dihydrothymine. (R)-5,6-Dihydrothymine + NAD+ <=> Thymine + NADH + H+ (R11026, EC 1.3.1.1). Catalysed by dihydropyrimidine dehydrogenase (NAD+) subunit PreT: CWC46_01555; dihydropyrimidine dehydrogenase (NAD+) subunit PreA: CWC46_01550.
(5) (R)-5,6-Dihydrothymine <=> (R)-3-Ureidoisobutyrate. (R)-5,6-Dihydrothymine + H2O <=> (R)-3-Ureidoisobutyrate (R03055, EC 3.5.2.2). Catalysed by dihydropyrimidinase: hydA.
(6) (R)-3-Ureidoisobutyrate <=> (R)-3-Amino-2-methylpropanoate. (R)-3-Ureidoisobutyrate + H2O <=> (R)-3-Amino-2-methylpropanoate + CO2 + Ammonia (R04666, EC 3.5.1.6). Catalysed by beta-ureidopropionase / N-carbamoyl-L-amino-acid hydrolase: CWC46_01540.

## Reaction sequence 31
(1) L-Glutamine <=> Carbamoyl phosphate. 2 ATP + L-Glutamine + HCO3- + H2O <=> 2 ADP + Orthophosphate + L-Glutamate + Carbamoyl phosphate (R00575, EC 6.3.5.5). Catalysed by carbamoyl-phosphate synthase large subunit: carB (CWC46_05910); carbamoyl-phosphate synthase small subunit: CWC46_05905.
(2) Carbamoyl phosphate <=> N-Carbamoyl-L-aspartate. Carbamoyl phosphate + L-Aspartate <=> Orthophosphate + N-Carbamoyl-L-aspartate (R01397, EC 2.1.3.2). Catalysed by aspartate carbamoyltransferase catalytic subunit: CWC46_05165; aspartate carbamoyltransferase regulatory subunit: CWC46_05160.
(3) N-Carbamoyl-L-aspartate <=> (S)-Dihydroorotate. (S)-Dihydroorotate + H2O <=> N-Carbamoyl-L-aspartate (R01993, EC 3.5.2.3). Catalysed by dihydroorotase: CWC46_13080.
(4) (S)-Dihydroorotate <=> Orotate. (S)-Dihydroorotate + Quinone <=> Orotate + Hydroquinone (R01868, EC 1.3.5.2). Catalysed by dihydroorotate dehydrogenase: CWC46_12005.
(5) Orotate + 5-Phospho-alpha-D-ribose 1-diphosphate <=> Orotidine 5'-phosphate. Orotidine 5'-phosphate + Diphosphate <=> Orotate + 5-Phospho-alpha-D-ribose 1-diphosphate (R01870, EC 2.4.2.10). Catalysed by orotate phosphoribosyltransferase: CWC46_01755.
(6) Orotidine 5'-phosphate <=> UMP. Orotidine 5'-phosphate <=> UMP + CO2 (R00965, EC 4.1.1.23). Catalysed by orotidine-5'-phosphate decarboxylase: CWC46_12330.

## Reaction sequence 32
(1) Acetyl-CoA + Oxaloacetate <=> Citrate. Reaction R00351 (gltA), as in step 1 of reaction sequence 6.
(2) Citrate <=> cis-Aconitate. Reaction R01325 (acnB, acnA), as in step 2 of reaction sequence 6.
(3) cis-Aconitate <=> Isocitrate. Reaction R01900 (acnB, acnA), as in step 2 of reaction sequence 6.
(4) Isocitrate <=> Glyoxylate. Isocitrate <=> Succinate + Glyoxylate (R00479, EC 4.1.3.1). Catalysed by isocitrate/methylisocitrate lyase: CWC46_04945.
(5) Acetyl-CoA + Glyoxylate <=> (S)-Malate. (S)-Malate + CoA <=> Acetyl-CoA + H2O + Glyoxylate (R00472, EC 2.3.3.9). Catalysed by malate synthase: CWC46_04940.
(6) (S)-Malate <=> Oxaloacetate. Reaction R00342 (CWC46_22190), as in step 10 of reaction sequence 6.

## Reaction sequence 33 (genes listed for only part of it)
(1) trans-Cinnamate <=> cis-3-(3-Carboxyethenyl)-3,5-cyclohexadiene-1,2-diol. Reaction R06783. No gene is listed for this step.
(2) cis-3-(3-Carboxyethenyl)-3,5-cyclohexadiene-1,2-diol <=> trans-2,3-Dihydroxycinnamate. Reaction R06785. No gene is listed for this step.
(3) From the substrate of step 1: trans-Cinnamate <=> trans-3-Hydroxycinnamate. Reaction R06781. No gene is listed for this step.
(4) trans-3-Hydroxycinnamate <=> trans-2,3-Dihydroxycinnamate. trans-3-Hydroxycinnamate + Oxygen + NADH + H+ <=> trans-2,3-Dihydroxycinnamate + H2O + NAD+ (R06787, EC 1.14.13.127). Catalysed by 3-(3-hydroxy-phenyl)propionate hydroxylase: mhpA (CWC46_17355).
(5) trans-2,3-Dihydroxycinnamate <=> 2-Hydroxy-6-ketononatrienedioate. trans-2,3-Dihydroxycinnamate + Oxygen <=> 2-Hydroxy-6-ketononatrienedioate (R06788, EC 1.13.11.16). Catalysed by 2,3-dihydroxyphenylpropionate 1,2-dioxygenase: mhpB (CWC46_17360).
(6) 2-Hydroxy-6-ketononatrienedioate <=> 2-Hydroxy-2,4-pentadienoate. 2-Hydroxy-6-ketononatrienedioate + H2O <=> 2-Hydroxy-2,4-pentadienoate + Fumarate (R06789, EC 3.7.1.14). Catalysed by 2-hydroxy-6-oxonona-2,4-dienedioate hydrolase: CWC46_17365.
(7) 2-Hydroxy-2,4-pentadienoate <=> 4-Hydroxy-2-oxopentanoate. 2-Hydroxy-2,4-pentadienoate + H2O <=> 4-Hydroxy-2-oxopentanoate (R02601, EC 4.2.1.80). Catalysed by 2-keto-4-pentenoate hydratase: CWC46_17370.
(8) 4-Hydroxy-2-oxopentanoate <=> Acetaldehyde. Acetaldehyde + Pyruvate <=> 4-Hydroxy-2-oxopentanoate (R00750, EC 4.1.3.39). Catalysed by 4-hydroxy 2-oxovalerate aldolase: dmpG (CWC46_17380).
(9) Acetaldehyde <=> Acetyl-CoA. Acetaldehyde + CoA + NAD+ <=> Acetyl-CoA + NADH + H+ (R00228, EC 1.2.1.10). Catalysed by acetaldehyde dehydrogenase / alcohol dehydrogenase: CWC46_13950; acetaldehyde dehydrogenase: CWC46_17375.

## Reaction sequence 34
(1) UDP-glucose <=> UDP-glucuronate. UDP-glucose + H2O + 2 NAD+ <=> UDP-glucuronate + 2 NADH + 2 H+ (R00286, EC 1.1.1.22). Catalysed by UDPglucose 6-dehydrogenase: CWC46_17855.
(2) UDP-glucuronate <=> UDP-L-Ara4O. UDP-glucuronate + NAD+ <=> UDP-L-Ara4O + CO2 + NADH + H+ (R07658, EC 1.1.1.305). Catalysed by UDP-4-amino-4-deoxy-L-arabinose formyltransferase / UDP-glucuronic acid dehydrogenase (UDP-4-keto-hexauronic acid decarboxylating): CWC46_02825.
(3) UDP-L-Ara4O <=> UDP-L-Ara4N. UDP-L-Ara4O + L-Glutamate <=> UDP-L-Ara4N + 2-Oxoglutarate (R07659, EC 2.6.1.87). Catalysed by UDP-4-amino-4-deoxy-L-arabinose-oxoglutarate aminotransferase: CWC46_02815.
(4) UDP-L-Ara4N <=> UDP-L-Ara4FN. 10-Formyltetrahydrofolate + UDP-L-Ara4N <=> Tetrahydrofolate + UDP-L-Ara4FN (R07660, EC 2.1.2.13). Catalysed by UDP-4-amino-4-deoxy-L-arabinose formyltransferase / UDP-glucuronic acid dehydrogenase (UDP-4-keto-hexauronic acid decarboxylating): CWC46_02825.
(5) UDP-L-Ara4FN <=> Undecaprenyl phosphate alpha-L-Ara4FN. UDP-L-Ara4FN + di-trans,poly-cis-Undecaprenyl phosphate <=> Undecaprenyl phosphate alpha-L-Ara4FN + UDP (R07661, EC 2.4.2.53). Catalysed by undecaprenyl-phosphate 4-deoxy-4-formamido-L-arabinose transferase: CWC46_02820.
(6) Undecaprenyl phosphate alpha-L-Ara4FN <=> Undecaprenyl phosphate alpha-L-Ara4N. Undecaprenyl phosphate alpha-L-Ara4FN + H2O <=> Undecaprenyl phosphate alpha-L-Ara4N + Formate (R07662, EC 3.5.1.-). Catalysed by undecaprenyl phosphate-alpha-L-ara4FN deformylase: CWC46_02830.

## Reaction sequence 35
(1) UDP <=> dUDP. Reaction R02018 (CWC46_18725, CWC46_18730), as in step 7 of reaction sequence 21.
(2) dUDP <=> dUTP. Reaction R02331 (CWC46_09105), as in step 8 of reaction sequence 21.
(3) dUTP <=> dUMP. dUTP + H2O <=> dUMP + Diphosphate (R02100, EC 3.6.1.23). Catalysed by dUTP diphosphatase: CWC46_01765.
(4) dUMP <=> dTMP. dUMP + 5,10-Methylenetetrahydrofolate <=> Dihydrofolate + dTMP (R02101, EC 2.1.1.45). Catalysed by thymidylate synthase: CWC46_03910, CWC46_19660.
(5) dTMP <=> dTDP. ATP + dTMP <=> ADP + dTDP (R02094, EC 2.7.4.9). Catalysed by dTMP kinase: CWC46_11805.
(6) dTDP <=> dTTP. ATP + dTDP <=> ADP + dTTP (R02093, EC 2.7.4.6). Catalysed by nucleoside-diphosphate kinase: CWC46_09105.

## Reaction sequence 36
(1) L-Glutamate <=> N-Acetyl-L-glutamate. Acetyl-CoA + L-Glutamate <=> CoA + N-Acetyl-L-glutamate (R00259, EC 2.3.1.1). Catalysed by amino-acid N-acetyltransferase: CWC46_19615.
(2) N-Acetyl-L-glutamate <=> N-Acetyl-L-glutamate 5-phosphate. ATP + N-Acetyl-L-glutamate <=> ADP + N-Acetyl-L-glutamate 5-phosphate (R02649, EC 2.7.2.8). Catalysed by acetylglutamate kinase: argB (CWC46_01990), CWC46_09305.
(3) N-Acetyl-L-glutamate 5-phosphate <=> N-Acetyl-L-glutamate 5-semialdehyde. N-Acetyl-L-glutamate 5-semialdehyde + Orthophosphate + NADP+ <=> N-Acetyl-L-glutamate 5-phosphate + NADPH + H+ (R03443, EC 1.2.1.38). Catalysed by N-acetyl-gamma-glutamyl-phosphate reductase: CWC46_01985.
(4) N-Acetyl-L-glutamate 5-semialdehyde <=> N-Acetylornithine. N-Acetylornithine + 2-Oxoglutarate <=> N-Acetyl-L-glutamate 5-semialdehyde + L-Glutamate (R02283, EC 2.6.1.11). Catalysed by acetylornithine/N-succinyldiaminopimelate aminotransferase: CWC46_04465.
(5) N-Acetylornithine <=> L-Ornithine. N-Acetylornithine + H2O <=> Acetate + L-Ornithine (R00669, EC 3.5.1.16). Catalysed by acetylornithine deacetylase: CWC46_01980, CWC46_08100.

## Reaction sequence 37
(1) IMP <=> Xanthosine 5'-phosphate. IMP + NAD+ + H2O <=> Xanthosine 5'-phosphate + NADH + H+ (R01130, EC 1.1.1.205). Catalysed by IMP dehydrogenase: CWC46_09170.
(2) Xanthosine 5'-phosphate <=> GMP. ATP + Xanthosine 5'-phosphate + Ammonia <=> AMP + Diphosphate + GMP (R01230, EC 6.3.5.2). Catalysed by GMP synthase (glutamine-hydrolysing): guaA (CWC46_09175). Alternatively: ATP + Xanthosine 5'-phosphate + L-Glutamine + H2O <=> AMP + Diphosphate + GMP + L-Glutamate (R01231, EC 6.3.5.2). Catalysed by GMP synthase (glutamine-hydrolysing): guaA.
(3) GMP <=> GDP. ATP + GMP <=> ADP + GDP (R00332, EC 2.7.4.8). Catalysed by guanylate kinase: CWC46_02120.
(4) GDP <=> GTP. ATP + GDP <=> ADP + GTP (R00330, EC 2.7.4.6). Catalysed by nucleoside-diphosphate kinase: CWC46_09105.

## Reaction sequence 38
(1) UMP <=> UDP. ATP + UMP <=> ADP + UDP (R00158, EC 2.7.4.22). Catalysed by uridylate kinase: CWC46_19485.
(2) UDP <=> UTP. ATP + UDP <=> ADP + UTP (R00156, EC 2.7.4.6). Catalysed by nucleoside-diphosphate kinase: CWC46_09105.
(3) UTP <=> CTP. ATP + UTP + Ammonia <=> ADP + Orthophosphate + CTP (R00571, EC 6.3.4.2). Catalysed by CTP synthase: pyrG (CWC46_07260). Alternatively: ATP + UTP + L-Glutamine + H2O <=> ADP + Orthophosphate + CTP + L-Glutamate (R00573, EC 6.3.4.2). Catalysed by CTP synthase: pyrG.
(4) CTP <=> CDP. ATP + CDP <=> ADP + CTP (R00570, EC 2.7.4.6). Catalysed by nucleoside-diphosphate kinase: CWC46_09105.

## Reaction sequence 39
(1) D-Glucuronate <=> D-Fructuronate (R01482, EC 5.3.1.12). Catalysed by glucuronate isomerase: CWC46_20875, CWC46_22285.
(2) D-Fructuronate <=> D-Mannonate. D-Mannonate + NAD+ <=> D-Fructuronate + NADH + H+ (R02454, EC 1.1.1.57). Catalysed by fructuronate reductase: CWC46_20880, CWC46_21445.
(3) D-Mannonate <=> 2-Dehydro-3-deoxy-D-gluconate. D-Mannonate <=> 2-Dehydro-3-deoxy-D-gluconate + H2O (R05606, EC 4.2.1.8). Catalysed by mannonate dehydratase: uxuA (CWC46_02970); mannonate dehydratase: CWC46_20905.
(4) 2-Dehydro-3-deoxy-D-gluconate <=> 2-Dehydro-3-deoxy-6-phospho-D-gluconate. ATP + 2-Dehydro-3-deoxy-D-gluconate <=> ADP + 2-Dehydro-3-deoxy-6-phospho-D-gluconate (R01541, EC 2.7.1.45). Catalysed by 2-dehydro-3-deoxygluconokinase: CWC46_03215, CWC46_16885.
(5) 2-Dehydro-3-deoxy-6-phospho-D-gluconate <=> Pyruvate + D-Glyceraldehyde 3-phosphate. 2-Dehydro-3-deoxy-6-phospho-D-gluconate <=> D-Glyceraldehyde 3-phosphate + Pyruvate (R05605, EC 4.1.2.14). Catalysed by 2-dehydro-3-deoxyphosphogluconate aldolase / (4S)-4-hydroxy-2-oxoglutarate aldolase: CWC46_15195.

## Reaction sequence 40
(1) Sedoheptulose 7-phosphate <=> D-glycero-beta-D-manno-Heptose 7-phosphate (R05645, EC 5.3.1.28). Catalysed by D-sedoheptulose 7-phosphate isomerase: gmhA (CWC46_07625).
(2) D-glycero-beta-D-manno-Heptose 7-phosphate <=> D-glycero-beta-D-manno-Heptose 1,7-bisphosphate. ATP + D-glycero-beta-D-manno-Heptose 7-phosphate <=> ADP + D-glycero-beta-D-manno-Heptose 1,7-bisphosphate (R05646, EC 2.7.1.167). Catalysed by D-beta-D-heptose 7-phosphate kinase / D-beta-D-heptose 1-phosphate adenosyltransferase: CWC46_07180.
(3) D-glycero-beta-D-manno-Heptose 1,7-bisphosphate <=> D-glycero-beta-D-manno-Heptose 1-phosphate. D-glycero-beta-D-manno-Heptose 1,7-bisphosphate + H2O <=> D-glycero-beta-D-manno-Heptose 1-phosphate + Orthophosphate (R05647, EC 3.1.3.82). Catalysed by D-glycero-D-manno-heptose 1,7-bisphosphate phosphatase: CWC46_07405.
(4) D-glycero-beta-D-manno-Heptose 1-phosphate <=> ADP-D-glycero-beta-D-manno-heptose. ATP + D-glycero-beta-D-manno-Heptose 1-phosphate <=> Diphosphate + ADP-D-glycero-beta-D-manno-heptose (R05644, EC 2.7.7.70). Catalysed by D-beta-D-heptose 7-phosphate kinase / D-beta-D-heptose 1-phosphate adenosyltransferase: CWC46_07180.
(5) ADP-D-glycero-beta-D-manno-heptose <=> ADP-L-glycero-beta-D-manno-heptose (R05176, EC 5.1.3.20). Catalysed by ADP-L-glycero-D-manno-heptose 6-epimerase: CWC46_01850.

## Reaction sequence 41
(1) L-Histidine <=> Urocanate. L-Histidine <=> Urocanate + Ammonia (R01168, EC 4.3.1.3). Catalysed by histidine ammonia-lyase: hutH (CWC46_08185), CWC46_09700.
(2) Urocanate <=> 4-Imidazolone-5-propanoate. 4-Imidazolone-5-propanoate <=> Urocanate + H2O (R02914, EC 4.2.1.49). Catalysed by urocanate hydratase: CWC46_08180.
(3) 4-Imidazolone-5-propanoate <=> N-Formimino-L-glutamate. 4-Imidazolone-5-propanoate + H2O <=> N-Formimino-L-glutamate (R02288, EC 3.5.2.7). Catalysed by imidazolonepropionase: CWC46_09665.
(4) N-Formimino-L-glutamate <=> N-Formyl-L-glutamate. N-Formimino-L-glutamate + H2O <=> N-Formyl-L-glutamate + Ammonia (R02286, EC 3.5.3.13). Catalysed by formimidoylglutamate deiminase: CWC46_09670.
(5) N-Formyl-L-glutamate <=> L-Glutamate. N-Formyl-L-glutamate + H2O <=> Formate + L-Glutamate (R00525, EC 3.5.1.68). Catalysed by N-formylglutamate deformylase: hutG (CWC46_09660).

## Reaction sequence 42
(1) L-Aspartate <=> Iminoaspartate. L-Aspartate + Oxygen <=> Iminoaspartate + Hydrogen peroxide (R00481, EC 1.4.3.16). Catalysed by L-aspartate oxidase: CWC46_08840.
(2) Iminoaspartate <=> Quinolinate. Quinolinate + 2 H2O + Orthophosphate <=> Iminoaspartate + Glycerone phosphate (R04292, EC 2.5.1.72). Catalysed by quinolinate synthase: CWC46_17980.
(3) Quinolinate <=> Nicotinate D-ribonucleotide. Nicotinate D-ribonucleotide + Diphosphate + CO2 <=> Quinolinate + 5-Phospho-alpha-D-ribose 1-diphosphate (R03348, EC 2.4.2.19). Catalysed by nicotinate-nucleotide pyrophosphorylase (carboxylating): CWC46_06250.
(4) Nicotinate D-ribonucleotide <=> Deamino-NAD+. ATP + Nicotinate D-ribonucleotide <=> Diphosphate + Deamino-NAD+ (R03005, EC 2.7.7.1, 2.7.7.18). Catalysed by nicotinate-nucleotide adenylyltransferase: CWC46_18360; HTH-type transcriptional regulator, transcriptional repressor of NAD biosynthesis genes: CWC46_22590.
(5) Deamino-NAD+ <=> NAD+. ATP + Deamino-NAD+ + Ammonia <=> AMP + Diphosphate + NAD+ (R00189, EC 6.3.1.5). Catalysed by NAD+ synthase: nadE (CWC46_14630).

## Reaction sequence 43
(1) L-Valine <=> 3-Methyl-2-oxobutanoic acid. Reaction R01214 (CWC46_03735, CWC46_06465), as in step 5 of reaction sequence 7.
(2) 3-Methyl-2-oxobutanoic acid <=> 2-Dehydropantoate. 5,10-Methylenetetrahydrofolate + 3-Methyl-2-oxobutanoic acid + H2O <=> Tetrahydrofolate + 2-Dehydropantoate (R01226, EC 2.1.2.11). Catalysed by 3-methyl-2-oxobutanoate hydroxymethyltransferase: panB (CWC46_08615).
(3) 2-Dehydropantoate <=> (R)-Pantoate. (R)-Pantoate + NADP+ <=> 2-Dehydropantoate + NADPH + H+ (R02472, EC 1.1.1.169). Catalysed by 2-dehydropantoate 2-reductase: CWC46_19015.
(4) New starting compound: L-Aspartate <=> beta-Alanine. L-Aspartate <=> beta-Alanine + CO2 (R00489, EC 4.1.1.11, 4.1.1.15). Catalysed by aspartate 1-decarboxylase: panD (CWC46_08605); glutamate decarboxylase: CWC46_20585.
(5) (R)-Pantoate + beta-Alanine <=> Pantothenate. ATP + (R)-Pantoate + beta-Alanine <=> AMP + Diphosphate + Pantothenate (R02473, EC 6.3.2.1). Catalysed by pantoate--beta-alanine ligase: CWC46_08610.

## Reaction sequence 44
(1) Pantothenate <=> D-4'-Phosphopantothenate. ATP + Pantothenate <=> ADP + D-4'-Phosphopantothenate (R03018, EC 2.7.1.33). Catalysed by type I pantothenate kinase: CWC46_02415.
(2) D-4'-Phosphopantothenate <=> (R)-4'-Phosphopantothenoyl-L-cysteine. CTP + D-4'-Phosphopantothenate + L-Cysteine <=> CMP + Diphosphate + (R)-4'-Phosphopantothenoyl-L-cysteine (R04231, EC 6.3.2.5). Catalysed by phosphopantothenoylcysteine decarboxylase / phosphopantothenate---cysteine ligase: coaBC (CWC46_01770).
(3) (R)-4'-Phosphopantothenoyl-L-cysteine <=> Pantetheine 4'-phosphate. (R)-4'-Phosphopantothenoyl-L-cysteine <=> Pantetheine 4'-phosphate + CO2 (R03269, EC 4.1.1.36). Catalysed by phosphopantothenoylcysteine decarboxylase / phosphopantothenate---cysteine ligase: coaBC.
(4) Pantetheine 4'-phosphate <=> Dephospho-CoA. ATP + Pantetheine 4'-phosphate <=> Diphosphate + Dephospho-CoA (R03035, EC 2.7.7.3). Catalysed by pantetheine-phosphate adenylyltransferase: CWC46_01800.
(5) Dephospho-CoA <=> CoA. ATP + Dephospho-CoA <=> ADP + CoA (R00130, EC 2.7.1.24). Catalysed by dephospho-CoA kinase: CWC46_06225.

## Reaction sequence 45
(1) Pimeloyl-[acyl-carrier protein] <=> 8-Amino-7-oxononanoate. Pimeloyl-[acyl-carrier protein] + L-Alanine <=> 8-Amino-7-oxononanoate + Acyl-carrier protein + CO2 (R10124, EC 2.3.1.47). Catalysed by 8-amino-7-oxononanoate synthase: bioF (CWC46_11250).
(2) New starting compound: Pimeloyl-CoA <=> 8-Amino-7-oxononanoate. Pimeloyl-CoA + L-Alanine <=> 8-Amino-7-oxononanoate + CoA + CO2 (R03210, EC 2.3.1.47). Catalysed by 8-amino-7-oxononanoate synthase: bioF.
(3) 8-Amino-7-oxononanoate <=> 7,8-Diaminononanoate. S-Adenosyl-L-methionine + 8-Amino-7-oxononanoate <=> S-Adenosyl-4-methylthio-2-oxobutanoate + 7,8-Diaminononanoate (R03231, EC 2.6.1.62). Catalysed by adenosylmethionine---8-amino-7-oxononanoate aminotransferase: CWC46_11240.
(4) 7,8-Diaminononanoate <=> Dethiobiotin. ATP + 7,8-Diaminononanoate + CO2 <=> ADP + Orthophosphate + Dethiobiotin (R03182, EC 6.3.3.3). Catalysed by dethiobiotin synthetase: bioD (CWC46_11260), CWC46_13605.
(5) Dethiobiotin <=> Biotin. Dethiobiotin + Sulfur donor + 2 S-Adenosyl-L-methionine + 2 e- + 2 H+ <=> Biotin + 2 L-Methionine + 2 5'-Deoxyadenosine (R01078, EC 2.8.1.6). Catalysed by biotin synthase: CWC46_11245.

## Reaction sequence 46
(1) Ascorbate <=> L-Ascorbate 6-phosphate. Protein N(pi)-phospho-L-histidine + Ascorbate <=> Protein histidine + L-Ascorbate 6-phosphate (R07671, EC 2.7.1.194). Catalysed by ascorbate PTS system EIIA or EIIAB component: CWC46_00740, cmtB (CWC46_01640), cmtB (CWC46_09765); ascorbate PTS system EIIB component: CWC46_00735, CWC46_01645, CWC46_09760; ascorbate PTS system EIIC component: CWC46_00730, CWC46_01650, CWC46_09755.
(2) L-Ascorbate 6-phosphate <=> 3-Dehydro-L-gulonate 6-phosphate. L-Ascorbate 6-phosphate + H2O <=> 3-Dehydro-L-gulonate 6-phosphate (R07677, EC 3.1.1.-). Catalysed by L-ascorbate 6-phosphate lactonase: CWC46_00725.
(3) 3-Dehydro-L-gulonate 6-phosphate <=> L-Xylulose 5-phosphate. 3-Dehydro-L-gulonate 6-phosphate + H+ <=> L-Xylulose 5-phosphate + CO2 (R07125, EC 4.1.1.85). Catalysed by 3-dehydro-L-gulonate-6-phosphate decarboxylase: ulaD (CWC46_00745), sgbH (CWC46_22705).
(4) L-Xylulose 5-phosphate <=> L-Ribulose 5-phosphate. L-Ribulose 5-phosphate <=> L-Xylulose 5-phosphate (R03244, EC 5.1.3.22). Catalysed by L-ribulose-5-phosphate 3-epimerase: CWC46_00750, CWC46_22710.
(5) L-Ribulose 5-phosphate <=> D-Xylulose 5-phosphate (R05850, EC 5.1.3.4). Catalysed by L-ribulose-5-phosphate 4-epimerase: araD (CWC46_12345), araD (CWC46_22715).

## Reaction sequence 47
(1) D-Galacturonate <=> D-Tagaturonate (R01983, EC 5.3.1.12). Catalysed by glucuronate isomerase: CWC46_20875, CWC46_22285.
(2) D-Tagaturonate <=> D-Altronate. D-Altronate + NAD+ <=> D-Tagaturonate + NADH + H+ (R02555, EC 1.1.1.58). Catalysed by tagaturonate reductase: CWC46_22280.
(3) D-Altronate <=> 2-Dehydro-3-deoxy-D-gluconate. D-Altronate <=> 2-Dehydro-3-deoxy-D-gluconate + H2O (R01540, EC 4.2.1.7). Catalysed by altronate hydrolase: CWC46_22275.
(4) 2-Dehydro-3-deoxy-D-gluconate <=> 2-Dehydro-3-deoxy-6-phospho-D-gluconate. Reaction R01541 (CWC46_03215, CWC46_16885), as in step 4 of reaction sequence 39.
(5) 2-Dehydro-3-deoxy-6-phospho-D-gluconate <=> Pyruvate + D-Glyceraldehyde 3-phosphate. Reaction R05605 (CWC46_15195), as in step 5 of reaction sequence 39.

## Reaction sequence 48
(1) L-Arginine <=> N2-Succinyl-L-arginine. Succinyl-CoA + L-Arginine <=> CoA + N2-Succinyl-L-arginine (R00832, EC 2.3.1.109). Catalysed by arginine N-succinyltransferase: CWC46_04525.
(2) N2-Succinyl-L-arginine <=> N2-Succinyl-L-ornithine. N2-Succinyl-L-arginine + 2 H2O <=> N2-Succinyl-L-ornithine + CO2 + 2 Ammonia (R04189, EC 3.5.3.23). Catalysed by succinylarginine dihydrolase: astB (CWC46_04535).
(3) N2-Succinyl-L-ornithine <=> N-Succinyl-L-glutamate 5-semialdehyde. N2-Succinyl-L-ornithine + 2-Oxoglutarate <=> N-Succinyl-L-glutamate 5-semialdehyde + L-Glutamate (R04217, EC 2.6.1.81). Catalysed by succinylornithine aminotransferase: CWC46_04520.
(4) N-Succinyl-L-glutamate 5-semialdehyde <=> N-Succinyl-L-glutamate. N-Succinyl-L-glutamate 5-semialdehyde + NAD+ + H2O <=> N-Succinyl-L-glutamate + NADH + H+ (R05049, EC 1.2.1.71). Catalysed by succinylglutamic semialdehyde dehydrogenase: astD (CWC46_04530).
(5) N-Succinyl-L-glutamate <=> L-Glutamate. N-Succinyl-L-glutamate + H2O <=> L-Glutamate + Succinate (R00411, EC 3.5.1.96). Catalysed by succinylglutamate desuccinylase: astE (CWC46_04540).

## Reaction sequence 49
(1) GTP <=> (8S)-3',8-Cyclo-7,8-dihydroguanosine 5'-triphosphate. GTP + S-Adenosyl-L-methionine + Reduced acceptor <=> (8S)-3',8-Cyclo-7,8-dihydroguanosine 5'-triphosphate + 5'-Deoxyadenosine + L-Methionine + Acceptor (R09394, EC 4.1.99.22). Catalysed by GTP 3',8-cyclase: CWC46_16690.
(2) (8S)-3',8-Cyclo-7,8-dihydroguanosine 5'-triphosphate <=> Precursor Z. (8S)-3',8-Cyclo-7,8-dihydroguanosine 5'-triphosphate + H2O <=> Precursor Z + Diphosphate (R11372, EC 4.6.1.17). Catalysed by cyclic pyranopterin monophosphate synthase: moaC (CWC46_16680).
(3) Precursor Z <=> Molybdopterin. Precursor Z + 2 Thiocarboxy-[sulfur-carrier protein] <=> Molybdopterin + 2 Sulfur-carrier protein (R09395, EC 2.8.1.12). Catalysed by molybdopterin synthase catalytic subunit: CWC46_16670.
(4) Molybdopterin <=> Adenylated molybdopterin. ATP + Molybdopterin <=> Diphosphate + Adenylated molybdopterin (R09726, EC 2.7.7.75). Catalysed by molybdopterin adenylyltransferase: moaB (CWC46_16685); molybdopterin adenylyltransferase: CWC46_05820.
(5) Adenylated molybdopterin <=> Molybdoenzyme molybdenum cofactor. Adenylated molybdopterin + Molybdate <=> Molybdoenzyme molybdenum cofactor + AMP + H2O (R09735, EC 2.10.1.1). Catalysed by molybdopterin molybdotransferase: CWC46_11205.

## Reaction sequence 50
(1) D-Fructose 6-phosphate <=> D-Mannose 6-phosphate. D-Mannose 6-phosphate <=> D-Fructose 6-phosphate (R00772, EC 5.3.1.8). Catalysed by mannose-6-phosphate isomerase: CWC46_13645; mannose-1-phosphate guanylyltransferase / mannose-6-phosphate isomerase: CWC46_21665.
(2) D-Mannose 6-phosphate <=> D-Mannose 1-phosphate (R01818, EC 5.4.2.8). Catalysed by phosphomannomutase: CWC46_09865, CWC46_21660.
(3) D-Mannose 1-phosphate <=> GDP-mannose. GTP + D-Mannose 1-phosphate <=> Diphosphate + GDP-mannose (R00885, EC 2.7.7.13). Catalysed by mannose-1-phosphate guanylyltransferase: CWC46_09860; mannose-1-phosphate guanylyltransferase / mannose-6-phosphate isomerase: CWC46_21665.
(4) GDP-mannose <=> GDP-4-dehydro-6-deoxy-D-mannose. GDP-mannose <=> GDP-4-dehydro-6-deoxy-D-mannose + H2O (R00888, EC 4.2.1.47). Catalysed by GDPmannose 4,6-dehydratase: gmd (CWC46_09845), gmd (CWC46_21550).
(5) GDP-4-dehydro-6-deoxy-D-mannose <=> GDP-4-amino-4,6-dideoxy-alpha-D-mannose. GDP-4-amino-4,6-dideoxy-alpha-D-mannose + 2-Oxoglutarate <=> GDP-4-dehydro-6-deoxy-D-mannose + L-Glutamate (R10460, EC 2.6.1.102). Catalysed by perosamine synthetase: CWC46_09295.

## Reaction sequence 51
(1) L-Glutamate <=> 4-Aminobutanoate. L-Glutamate <=> 4-Aminobutanoate + CO2 (R00261, EC 4.1.1.15). Catalysed by glutamate decarboxylase: CWC46_20585.
(2) 4-Aminobutanoate <=> Succinate semialdehyde. 4-Aminobutanoate + 2-Oxoglutarate <=> Succinate semialdehyde + L-Glutamate (R01648, EC 2.6.1.19). Catalysed by 4-aminobutyrate aminotransferase: CWC46_12690; 4-aminobutyrate aminotransferase / (S)-3-amino-2-methylpropionate transaminase / 5-aminovalerate transaminase: gabT (CWC46_17065).
(3) Succinate semialdehyde <=> Succinate. Succinate semialdehyde + NAD+ + H2O <=> Succinate + NADH + H+ (R00713, EC 1.2.1.16). Catalysed by succinate-semialdehyde dehydrogenase / glutarate-semialdehyde dehydrogenase: CWC46_09900, gabD (CWC46_12695). Alternatively: Succinate semialdehyde + NADP+ + H2O <=> Succinate + NADPH + H+ (R00714, EC 1.2.1.16, 1.2.1.79). Catalysed by succinate-semialdehyde dehydrogenase / glutarate-semialdehyde dehydrogenase: CWC46_09900, gabD.

## Reaction sequence 52
(1) IMP <=> N6-(1,2-Dicarboxyethyl)-AMP. GTP + IMP + L-Aspartate <=> GDP + Orthophosphate + N6-(1,2-Dicarboxyethyl)-AMP (R01135, EC 6.3.4.4). Catalysed by adenylosuccinate synthase: CWC46_05585.
(2) N6-(1,2-Dicarboxyethyl)-AMP <=> AMP. N6-(1,2-Dicarboxyethyl)-AMP <=> Fumarate + AMP (R01083, EC 4.3.2.2). Catalysed by adenylosuccinate lyase: CWC46_14735.
(3) AMP <=> ADP. ATP + AMP <=> 2 ADP (R00127, EC 2.7.4.3). Catalysed by adenylate kinase: CWC46_18795.
(4) ADP <=> ATP. ATP + NDP <=> ADP + Nucleoside triphosphate (R00331, EC 2.7.4.6). Catalysed by nucleoside-diphosphate kinase: CWC46_09105.

## Reaction sequence 53
(1) D-Ribulose 5-phosphate <=> D-Arabinose 5-phosphate. D-Arabinose 5-phosphate <=> D-Ribulose 5-phosphate (R01530, EC 5.3.1.13). Catalysed by arabinose-5-phosphate isomerase: CWC46_00480.
(2) D-Arabinose 5-phosphate <=> 3-Deoxy-D-manno-octulosonate 8-phosphate. 3-Deoxy-D-manno-octulosonate 8-phosphate + Orthophosphate <=> Phosphoenolpyruvate + D-Arabinose 5-phosphate + H2O (R03254, EC 2.5.1.55). Catalysed by 2-dehydro-3-deoxyphosphooctonate aldolase (KDO 8-P synthase): CWC46_13340.
(3) 3-Deoxy-D-manno-octulosonate 8-phosphate <=> 3-Deoxy-D-manno-octulosonate. 3-Deoxy-D-manno-octulosonate 8-phosphate + H2O <=> 3-Deoxy-D-manno-octulosonate + Orthophosphate (R03350, EC 3.1.3.45). Catalysed by 3-deoxy-D-manno-octulosonate 8-phosphate phosphatase (KDO 8-P phosphatase): CWC46_00485.
(4) 3-Deoxy-D-manno-octulosonate <=> CMP-3-deoxy-D-manno-octulosonate. CTP + 3-Deoxy-D-manno-octulosonate <=> Diphosphate + CMP-3-deoxy-D-manno-octulosonate (R03351, EC 2.7.7.38). Catalysed by 3-deoxy-manno-octulosonate cytidylyltransferase (CMP-KDO synthetase): CWC46_15555.

## Reaction sequence 54
(1) Sulfate <=> Adenylyl sulfate. ATP + Sulfate <=> Diphosphate + Adenylyl sulfate (R00529, EC 2.7.7.4). Catalysed by sulfate adenylyltransferase subunit 1: CWC46_07325; sulfate adenylyltransferase subunit 2: CWC46_07320.
(2) Adenylyl sulfate <=> 3'-Phosphoadenylyl sulfate. ATP + Adenylyl sulfate <=> ADP + 3'-Phosphoadenylyl sulfate (R00509, EC 2.7.1.25). Catalysed by adenylylsulfate kinase: cysC (CWC46_07330).
(3) 3'-Phosphoadenylyl sulfate <=> Sulfite. Thioredoxin + 3'-Phosphoadenylyl sulfate <=> Thioredoxin disulfide + Sulfite + Adenosine 3',5'-bisphosphate (R02021, EC 1.8.4.8). Catalysed by phosphoadenosine phosphosulfate reductase: CWC46_07310.
(4) Sulfite <=> Hydrogen sulfide. Hydrogen sulfide + 3 NADP+ + 3 H2O <=> Sulfite + 3 NADPH + 3 H+ (R00858, EC 1.8.1.2). Catalysed by sulfite reductase (NADPH) flavoprotein alpha-component: cysJ (CWC46_07300); sulfite reductase (NADPH) hemoprotein beta-component: CWC46_07305; anaerobic sulfite reductase subunit C: asrC (CWC46_22470); anaerobic sulfite reductase subunit A: CWC46_22480; anaerobic sulfite reductase subunit B: CWC46_22475.

## Reaction sequence 55
(1) Glycine + Lipoylprotein <=> [Protein]-S8-aminomethyldihydrolipoyllysine + CO2 (R03425, EC 1.4.4.2). Catalysed by glycine cleavage system P protein (glycine dehydrogenase): CWC46_21795.
(2) [Protein]-S8-aminomethyldihydrolipoyllysine + Tetrahydrofolate <=> Dihydrolipoylprotein + 5,10-Methylenetetrahydrofolate + Ammonia (R04125, EC 2.1.2.10). Catalysed by glycine cleavage system T protein (aminomethyltransferase): gcvT (CWC46_21805).
(3) Dihydrolipoylprotein <=> Lipoylprotein. Dihydrolipoylprotein + NAD+ <=> Lipoylprotein + NADH + H+ (R03815, EC 1.8.1.4). Catalysed by dihydrolipoyl dehydrogenase: lpdA.
(4) From the substrate of step 2: Glycine + Tetrahydrofolate <=> Ammonia + 5,10-Methylenetetrahydrofolate. Glycine + Tetrahydrofolate + NAD+ <=> 5,10-Methylenetetrahydrofolate + Ammonia + CO2 + NADH + H+ (R01221, EC 1.4.1.27). Catalysed by glycine cleavage system P protein (glycine dehydrogenase): CWC46_21795; dihydrolipoyl dehydrogenase: lpdA; glycine cleavage system T protein (aminomethyltransferase): gcvT; glycine cleavage system H protein: gcvH (CWC46_21800).

Name of this pathway: Metabolic pathways - Prodigiosinella confusarubida ATCC 39006
KEGG pathway serq01100
